SRR9274705.asm1 (Gibbons-Lab/2021_microbiome_course_data): Aromatic Compounds Degradation, B Ketoadipate pathway
Organism: an organism or community that the file does not name
5 reactions.
The model file names no subsystems; reactions are grouped by the subsystem or pathway that their identifiers have in BiGG, VMH, KEGG or MetaCyc, so a group may be only a fragment of its pathway.

reaction | equation | compartment | EC | gene rule | PMID
Dehydroshikimate dehydratase | 3-Dehydroshikimate → 3,4-Dihydroxybenzoate + H2O | cytosol | 4.2.1.118 | - | -
Protocatechuate 3 4 dioxygenase | 3,4-Dihydroxybenzoate + O2 → Cis,cis-Butadiene-1,2,4-tricarboxylate + 2 H+ | cytosol | 1.13.11.3 | - | -
3 carboxy cis cis muconate cycloisomerase | Cis,cis-Butadiene-1,2,4-tricarboxylate + H+ → 4-Carboxymuconolactone | cytosol | 5.5.1.2 | - | -
3-oxoadipate enol-lactone hydrolase | 5-Oxo-4,5-dihydrofuran-2-acetate + H2O → 3-Oxoadipate + H+ | cytosol | 3.1.1.24 | - | -
3-oxoadipate CoA-transferase | 3-Oxoadipate + Succinyl-CoA → 3-Oxoadipyl-CoA + Succinate | cytosol | 2.8.3.6 | - | -